# De Novo Triacylglycerol Biosynthesis TG(18:0/22:5(7Z,10Z,13Z,16Z,19Z)/24:0) (SMP0066089, PW067099)

Organism: Mus musculus
Category: Metabolic

## Steps
1. NADH + Dihydroxyacetone phosphate + Hydrogen Ion => NAD + Glycerol 3-phosphate; catalysed by Glycerol-3-phosphate dehydrogenase [NAD(+)], cytoplasmic (Gpd1)
2. Stearoyl-CoA + Glycerol 3-phosphate => Coenzyme A + LPA(18:0/0:0); catalysed by Glycerol-3-phosphate acyltransferase 1, mitochondrial (Gpam)
3. Transport: LPA(18:0/0:0) [Mitochondrial Outer Membrane] => LPA(18:0/0:0) [Endoplasmic Reticulum Membrane]
4. Clupanodonoyl-CoA + LPA(18:0/0:0) => Coenzyme A + PA(18:0/22:5(7Z,10Z,13Z,16Z,19Z)); catalysed by 1-acyl-sn-glycerol-3-phosphate acyltransferase beta (Agpat2)
5. PA(18:0/22:5(7Z,10Z,13Z,16Z,19Z)) + Water => Phosphate + DG(18:0/22:5(7Z,10Z,13Z,16Z,19Z)/0:0); catalysed by Phosphatidate phosphatase LPIN1 (Lpin1)
6. Tetracosanoyl-CoA + DG(18:0/22:5(7Z,10Z,13Z,16Z,19Z)/0:0) => Coenzyme A + TG(18:0/22:5(7Z,10Z,13Z,16Z,19Z)/24:0); catalysed by Diacylglycerol O-acyltransferase 1 (Dgat1)

## Linked pathways
Glycolysis via Dihydroxyacetone phosphate

## Proteins
Diacylglycerol O-acyltransferase 1 (Dgat1, Q9Z2A7); Glycerol-3-phosphate acyltransferase 1, mitochondrial (Gpam, Q61586); Phosphatidate phosphatase LPIN1 (Lpin1, Q91ZP3); 1-acyl-sn-glycerol-3-phosphate acyltransferase beta (Agpat2, Q8K3K7); Glycerol-3-phosphate dehydrogenase [NAD(+)], cytoplasmic (Gpd1, P13707)

## Metabolites
Clupanodonoyl-CoA; Coenzyme A; DG(18:0/22:5(7Z,10Z,13Z,16Z,19Z)/0:0); Dihydroxyacetone phosphate; Glycerol 3-phosphate; Hydrogen Ion; LPA(18:0/0:0); NAD; NADH; PA(18:0/22:5(7Z,10Z,13Z,16Z,19Z)); Phosphate; Stearoyl-CoA; TG(18:0/22:5(7Z,10Z,13Z,16Z,19Z)/24:0); Tetracosanoyl-CoA; Water

## Description
A triglyceride (TG, triacylglycerol, TAG, or triacylglyceride) is an ester derived from glycerol and three fatty acids. Triglycerides are the main constituents of body fat in humans and other animals, as well as vegetable fat. They are also present in the blood to enable the bidirectional transference of adipose fat and blood glucose from the liver, and are a major component of human skin oils (Wikipedia). De novo biosynthesis of triglycerides is also known as the phosphatidic acid pathway, and it is mainly associated with the liver and adipose tissue. All membrane-localized enzymes are coloured dark green in the image. First, dihydroxyacetone phosphate (or glycerone phosphate) from glycolysis is used by the cytosolic enzyme glycerol-3-phosphate dehydrogenase [NAD(+)] to synthesize sn-glycerol 3-phosphate. Second, the mitochondrial outer membrane enzyme glycerol-3-phosphate acyltransferase esterifies an acyl-group to the sn-1 position of sn-glycerol 3-phosphate to form 1-acyl-sn-glycerol 3-phosphate (lysophosphatidic acid or LPA). The next three steps are localized to the endoplasmic reticulum membrane. The enzyme 1-acyl-sn-glycerol-3-phosphate acyltransferase converts LPA into phosphatidic acid (1,2-diacyl-sn-glycerol 3-phosphate) by esterifying an acyl-group to the sn-2 position of the glycerol backbone. Next, magnesium-dependent phosphatidate phosphatase catalyzes the conversion of phosphatidic acid into diacylglycerol. Last, the enzyme diacylglycerol O-acyltransferase synthesizes triacylglycerol from diacylglycerol and a fatty acyl-CoA.